Lactobacillus salivarius strain An63 (Tjmoutinho/Lactobacillus): Pantothenate and CoA biosynthesis
Organism: Ligilactobacillus salivarius
11 reactions and 6 genes.
The model file names no subsystems; reactions are grouped by the subsystem or pathway that their identifiers have in BiGG, VMH, KEGG or MetaCyc, so a group may be only a fragment of its pathway.

1. ATP:pantothenate 4'-phosphotransferase (rxn12510_c), EC 2.7.1.33
   ATP + PAN <=> ADP + H+ + 4-phosphopantothenate  (cytosol)
   Genes: 1624__SBML_DOTLSBML_DOT__peg_._1331 or 1624__SBML_DOTLSBML_DOT__peg_._1331

2. (R)-4'-Phosphopantothenate:L-cysteine ligase (rxn09177_c), EC 6.3.2.5
   CTP + L-Cysteine + 4-phosphopantothenate => PPi + CMP + 2 H+ + (R)-4'-Phosphopantothenoyl-L-cysteine  (cytosol)
   Genes: 1624__SBML_DOTLSBML_DOT__peg_._222

3. ATP:pantothenate 4'-phosphotransferase (rxn03047_c), EC 2.7.1.33
   ATP + N-Pantothenoylcysteine <=> ADP + H+ + (R)-4'-Phosphopantothenoyl-L-cysteine  (cytosol)
   Genes: 1624__SBML_DOTLSBML_DOT__peg_._1331

4. N-[(R)-4'-Phosphopantothenoyl]-L-cysteine carboxy-lyase (rxn02341_c), EC 4.1.1.36
   H+ + (R)-4'-Phosphopantothenoyl-L-cysteine => CO2 + Phosphopantetheine  (cytosol)
   Genes: 1624__SBML_DOTLSBML_DOT__peg_._222 and 1624__SBML_DOTLSBML_DOT__peg_._222

5. ATP:pantetheine-4'-phosphate adenylyltransferase (rxn02175_c), EC 2.7.7.3
   ATP + Phosphopantetheine <=> PPi + Dephospho-CoA  (cytosol)
   Genes: 1624__SBML_DOTLSBML_DOT__peg_._171

6. ATP:dephospho-CoA 3'-phosphotransferase (rxn00100_c), EC 2.7.1.24
   ATP + Dephospho-CoA => ADP + CoA + H+  (cytosol)
   Genes: 1624__SBML_DOTLSBML_DOT__peg_._1684

7. ATP:pantothenate 4'-phosphotransferase (rxn02128_c), EC 2.7.1.33, 2.7.1.34
   ATP + Pantetheine <=> ADP + H+ + Phosphopantetheine  (cytosol)
   Genes: 1624__SBML_DOTLSBML_DOT__peg_._1331

8. (R)-4'-Phosphopantothenate:L-cysteine ligase (rxn12512_c), EC 6.3.2.5, 6.3.2.51
   ATP + L-Cysteine + 4-phosphopantothenate => PPi + AMP + 2 H+ + (R)-4'-Phosphopantothenoyl-L-cysteine  (cytosol)
   Genes: 1624__SBML_DOTLSBML_DOT__peg_._222

9. (R)-Pantoate:NADP+ 2-oxidoreductase (rxn01790_c), EC 1.1.1.169
   NADP + Pantoate <=> NADPH + H+ + 2-Dehydropantoate  (cytosol)
   Genes: 1624__SBML_DOTLSBML_DOT__peg_._1095 or 1624__SBML_DOTLSBML_DOT__peg_._1095

10. 5,10-Methylenetetrahydrofolate:3-methyl-2-oxobutanoate hydroxymethyltransferase (rxn00912_c), EC 2.1.2.11
   H2O + 3-Methyl-2-oxobutanoate + 5-10-Methylenetetrahydrofolate <=> Tetrahydrofolate + 2-Dehydropantoate  (cytosol)
   Genes: 1624__SBML_DOTLSBML_DOT__peg_._162

11. CoA:apo-[acyl-carrier-protein] pantetheinephosphotransferase (rxn06023_c), EC 2.7.8.-, 2.7.8.7
   CoA + apo-ACP => Adenosine 3-5-bisphosphate + ACP  (cytosol)